Folate biosynthesis in Acinetobacter baumannii strain 470.1576
Subsystem of iCN718 strain model 470.1576, a genome-scale metabolic model of Acinetobacter baumannii strain 470.1576. It holds 14 reactions and 16 genes.

1. GTP cyclohydrolase I (GTPCI), EC 3.5.4.16
   GTP C10H12N5O14P3 + H2O → 2-Amino-4-hydroxy-6-(erythro-1,2,3-trihydroxypropyl)dihydropteridine triphosphate + Formate + H+  (cytosol)
   Genes: ABAYE1113

2. 6-pyruvoyltetrahydropterin synthase (PTHPS), EC 4.2.3.12
   2-Amino-4-hydroxy-6-(erythro-1,2,3-trihydroxypropyl)dihydropteridine triphosphate → 6-Pyruvoyl-5,6,7,8-tetrahydropterin + Inorganic triphosphate  (cytosol)
   Genes: ABAYE2067

3. Alkaline phosphatase  Dihydroneopterin (AKP1), EC 3.1.3.1
   2-Amino-4-hydroxy-6-(erythro-1,2,3-trihydroxypropyl)dihydropteridine triphosphate + 3 H2O ⇌ Dihydroneopterin + 2 H+ + 3 Phosphate  (cytosol)
   Genes: ABAYE0811

4. Dihydroneopterin aldolase (DHNPA_1)
   Dihydroneopterin ⇌ 2 Amino 4 hydroxy 6 hydroxymethyl 7 8 dihydropteridine C7H9N5O2 + Glycolaldehyde  (cytosol)
   Genes: ABAYE1417

5. 2-amino-4-hydroxy-6-hydroxymethyldihydropteridine diphosphokinase (HPPK)
   2 Amino 4 hydroxy 6 hydroxymethyl 7 8 dihydropteridine C7H9N5O2 + ATP C10H12N5O13P3 → 2 Amino 4 hydroxy 6 hydroxymethyl 7 8 dihydropteridine diphosphate C7H8N5O8P2 + AMP C10H12N5O7P + H+  (cytosol)
   Genes: ABAYE1418 or ABAYE3176

6. DHPSSS
   2 Amino 4 hydroxy 6 hydroxymethyl 7 8 dihydropteridine diphosphate C7H8N5O8P2 + 4-Aminobenzoate → Dihydropteroate  (cytosol)
   Genes: ABAYE0807 or ABAYE3568 or ABAYE3612 or ABAYE3616

7. Dihydrofolate synthase (DHFS), EC 6.3.2.12, 6.3.2.17
   ATP C10H12N5O13P3 + Dihydropteroate + L-Glutamate → ADP C10H12N5O10P2 + 7,8-Dihydrofolate + H+ + Phosphate  (cytosol)
   Genes: ABAYE0615

8. Dihydropteroate synthase (DHPS)
   2 Amino 4 hydroxy 6 hydroxymethyl 7 8 dihydropteridine C7H9N5O2 + 4-Aminobenzoate → Dihydropteroate + H2O  (cytosol)
   Genes: ABAYE0807 or ABAYE3568 or ABAYE3612 or ABAYE3616

9. Dihydroneopterin monophosphate dephosphorylase (DNMPPA), EC 3.6.1, 3.6.1.-
   Dihydroneopterin monophosphate + H2O → Dihydroneopterin + Phosphate  (cytosol)
   Genes: ABAYE3429

10. 4-amino-4-deoxychorismate synthase (ADCS), EC 2.6.1.85
   Chorismate + L-Glutamine → 4-amino-4-deoxychorismate + L-Glutamate  (cytosol)
   Genes: ABAYE0931

11. 4-aminobenzoate synthase (ADCL), EC 4.1.3.38
   4-amino-4-deoxychorismate → 4-Aminobenzoate + H+ + Pyruvate  (cytosol)
   Genes: ABAYE3129

12. Dihydrofolate:NAD+ oxidoreductase (DHFOR), EC 1.5.1.3
   Folate + H+ + NADH → 7,8-Dihydrofolate + NAD+  (cytosol)
   Genes: ABAYE3315 or ABAYE3644

13. 5,6,7,8-Tetrahydrofolate:NAD+ oxidoreductase (THFOR1), EC 1.5.1.3
   Folate + 2 H+ + 2 NADH → 2 NAD+ + 5,6,7,8-Tetrahydrofolate  (cytosol)
   Genes: ABAYE3315 or ABAYE3644

14. 5,6,7,8-Tetrahydrofolate:NADP+ oxidoreductase (THFOR2), EC 1.5.1.3
   Folate + 2 H+ + 2 NADPH → 2 NADP+ + 5,6,7,8-Tetrahydrofolate  (cytosol)
   Genes: ABAYE3315 or ABAYE3644

Genes: ABAYE1113, ABAYE3429, ABAYE1417, ABAYE1418, ABAYE3176, ABAYE3129, ABAYE0931, ABAYE0807, ABAYE3568, ABAYE3612, ABAYE3616, ABAYE0615, ABAYE3315, ABAYE3644, ABAYE2067, ABAYE0811